# Cardiolipin Biosynthesis CL(i-12:0/i-24:0/a-17:0/i-19:0)[rac] (PW519748)

Organism: Homo sapiens
Category: Metabolic

## Description
Cardiolipin (CL) is an important component of the inner mitochondrial membrane where it constitutes about 20% of the total lipid composition. It is essential for the optimal function of numerous enzymes that are involved in mitochondrial energy metabolism (Wikipedia). Cardiolipin biosynthesis occurs mainly in the mitochondria, but there also exists an alternative synthesis route for CDP-diacylglycerol that takes place in the endoplasmic reticulum. This second route may supplement this pathway. All membrane-localized enzymes are coloured dark green in the image. First, dihydroxyacetone phosphate (or glycerone phosphate) from glycolysis is used by the cytosolic enzyme glycerol-3-phosphate dehydrogenase [NAD(+)] to synthesize sn-glycerol 3-phosphate. Second, the mitochondrial outer membrane enzyme glycerol-3-phosphate acyltransferase esterifies an acyl-group to the sn-1 position of sn-glycerol 3-phosphate to form 1-acyl-sn-glycerol 3-phosphate (lysophosphatidic acid or LPA). Third, the enzyme 1-acyl-sn-glycerol-3-phosphate acyltransferase converts LPA into phosphatidic acid (PA or 1,2-diacyl-sn-glycerol 3-phosphate) by esterifying an acyl-group to the sn-2 position of the glycerol backbone. PA is then transferred to the inner mitochondrial membrane to continue cardiolipin synthesis. Fourth, magnesium-dependent phosphatidate cytidylyltransferase catalyzes the conversion of PA into CDP-diacylglycerol. Fifth, CDP-diacylglycerol--glycerol-3-phosphate 3-phosphatidyltransferase synthesizes phosphatidylglycerophosphate (PGP). Sixth, phosphatidylglycerophosphatase and protein-tyrosine phosphatase dephosphorylates PGP to form phosphatidylglycerol (PG). Last, cardiolipin synthase catalyzes the synthesis of cardiolipin by transferring a phosphatidyl group from a second CDP-diacylglycerol to PG. It requires a divalent metal cation cofactor.

## Reactions among these elements
1. Dihydroxyacetone phosphate + NADH => Glycerol 3-phosphate + NAD; enzyme: Glycerol-3-phosphate dehydrogenase [NAD(+)], cytoplasmic (GPD1)
2. Isododecanoyl-CoA + Glycerol 3-phosphate => Coenzyme A + LysoPA(i-12:0/0:0); enzyme: Glycerol-3-phosphate acyltransferase (GPAM)
3. LysoPA(i-12:0/0:0) + Isotetracosanoyl-CoA => PA(i-12:0/i-24:0) + Coenzyme A; enzyme: 1-Acyl-sn-glycerol-3-phosphate acyltransferase epsilon (AGPAT5)
4. Cytidine triphosphate + PA(i-12:0/i-24:0) => Pyrophosphate + CDP-DG(i-12:0/i-24:0); enzyme: Phosphatidate cytidylyltransferase 2 (CDS2)
5. CDP-DG(i-12:0/i-24:0) + Glycerol 3-phosphate => PGP(i-12:0/i-24:0) + Cytidine monophosphate; enzyme: CDP-diacylglycerol--glycerol-3-phosphate 3-phosphatidyltransferase, mitochondrial (PGS1)

## Proteins
Glycerol-3-phosphate dehydrogenase [NAD(+)], cytoplasmic (GPD1, P21695); 1-Acyl-sn-glycerol-3-phosphate acyltransferase epsilon (AGPAT5, Q9NUQ2); Phosphatidate cytidylyltransferase 2 (CDS2, O95674); CDP-diacylglycerol--glycerol-3-phosphate 3-phosphatidyltransferase, mitochondrial (PGS1, Q32NB8); Phosphatidylglycerophosphatase and protein-tyrosine phosphatase 1 (PTPMT1, Q8WUK0); Cardiolipin synthase (CRLS1, Q9UJA2); Glycerol-3-phosphate acyltransferase

## Genes in the diagram
GPAM

## Metabolites
CDP-DG(a-17:0/i-19:0); CDP-DG(i-12:0/i-24:0); Coenzyme A; Cytidine monophosphate; Cytidine triphosphate; Dihydroxyacetone phosphate; Glycerol 3-phosphate; Hydrogen Ion; Isododecanoyl-CoA; Isotetracosanoyl-CoA; LysoPA(i-12:0/0:0); NAD; NADH; PA(i-12:0/i-24:0); PG(16:0/16:0); PGP(i-12:0/i-24:0); Phosphate; Pyrophosphate; Water

## References
PMID 16678169, PMID 21173190, PMID 22409430, PMID 16460752, PMID 18238778